One subsystem of Gut microbiome atlas model msp_0026, a genome-scale metabolic model of Paraprevotella clara (metagenomic species pangenome msp_0026): 3 reactions.
The model file names no subsystems; reactions are grouped by the subsystem or pathway that their identifiers have in BiGG, VMH, KEGG or MetaCyc, so a group may be only a fragment of its pathway.

reaction | equation | compartment | EC | gene rule | PMID
alcophosphamide:NAD+ oxidoreductase | NADH + H+ + Aldophosphamide <=> NAD + Alcophosphamide | cytosol | 1.1.1.1 | - | -
2-phenyl-1,3-propanediol monocarbamate:NAD+ oxidoreductase | NADH + H+ + 3-Carbamoyl-2-phenylpropionaldehyde => NAD + 2-Phenyl-1,3-propanediol monocarbamate | cytosol | 1.1.1.1 | - | -
4-hydroxy-5-phenyltetrahydro-1,3-oxazin-2-one:NAD+ oxidoreductase | NADH + H+ + 5-Phenyl-1,3-oxazinane-2,4-dione => NAD + 4-Hydroxy-5-phenyltetrahydro-1,3-oxazin-2-one | cytosol | 1.1.1.1 | - | -

Subsystem: Drug metabolism - cytochrome P450